De Novo Triacylglycerol Biosynthesis TG(a-25:0/a-13:0/a-17:0) (SMP0110802, PW111845)

Organism: Bos taurus
Category: Metabolic

Summary
A triglyceride (TG, triacylglycerol, TAG, or triacylglyceride) is an ester derived from glycerol and three fatty acids. Triglycerides are the main constituents of body fat in humans and other animals, as well as vegetable fat. They are also present in the blood to enable the bidirectional transference of adipose fat and blood glucose from the liver, and are a major component of human skin oils (Wikipedia). De novo biosynthesis of triglycerides is also known as the phosphatidic acid pathway, and it is mainly associated with the liver and adipose tissue. All membrane-localized enzymes are coloured dark green in the image. First, dihydroxyacetone phosphate (or glycerone phosphate) from glycolysis is used by the cytosolic enzyme glycerol-3-phosphate dehydrogenase [NAD(+)] to synthesize sn-glycerol 3-phosphate. Second, the mitochondrial outer membrane enzyme glycerol-3-phosphate acyltransferase esterifies an acyl-group to the sn-1 position of sn-glycerol 3-phosphate to form 1-acyl-sn-glycerol 3-phosphate (lysophosphatidic acid or LPA). The next three steps are localized to the endoplasmic reticulum membrane. The enzyme 1-acyl-sn-glycerol-3-phosphate acyltransferase converts LPA into phosphatidic acid (1,2-diacyl-sn-glycerol 3-phosphate) by esterifying an acyl-group to the sn-2 position of the glycerol backbone. Next, magnesium-dependent phosphatidate phosphatase catalyzes the conversion of phosphatidic acid into diacylglycerol. Last, the enzyme diacylglycerol O-acyltransferase synthesizes triacylglycerol from diacylglycerol and a fatty acyl-CoA.

Reactions
1. NADH + Dihydroxyacetone phosphate + Hydrogen Ion => NAD + Glycerol 3-phosphate; catalyst: Glycerol-3-phosphate dehydrogenase [NAD(+)], cytoplasmic (GPD1)
2. Anteisopentacosanoyl-CoA + Glycerol 3-phosphate => Coenzyme A + LPA(a-25:0/0:0); catalyst: Dihydroxyacetone phosphate acyltransferase (GNPAT)
3. Transport: LPA(a-25:0/0:0) [Mitochondrial Outer Membrane] => LPA(a-25:0/0:0) [Endoplasmic Reticulum Membrane]
4. LPA(a-25:0/0:0) + Anteisotridecanoyl-CoA => Coenzyme A + PA(a-25:0/a-13:0); catalyst: 1-acyl-sn-glycerol-3-phosphate acyltransferase alpha (AGPAT1)
5. PA(a-25:0/a-13:0) + Water => DG(a-25:0/a-13:0/0:0) + Phosphate; catalyst: Lipin 1 (LPIN1)
6. Anteisoheptadecanoyl-CoA + DG(a-25:0/a-13:0/0:0) => Coenzyme A + TG(a-25:0/a-13:0/a-17:0); catalyst: Diacylglycerol O-acyltransferase 1 (DGAT1)

Linked pathways
Glycolysis via Dihydroxyacetone phosphate

Proteins
Glycerol-3-phosphate dehydrogenase [NAD(+)], cytoplasmic (GPD1, Q5EA88); Dihydroxyacetone phosphate acyltransferase (GNPAT, A4IF87); Lipin 1 (LPIN1, E1BPE8); Diacylglycerol O-acyltransferase 1 (DGAT1, Q8MK44); 1-acyl-sn-glycerol-3-phosphate acyltransferase alpha (AGPAT1, Q95JH2)

Metabolites
Anteisoheptadecanoyl-CoA; Anteisopentacosanoyl-CoA; Anteisotridecanoyl-CoA; Coenzyme A; DG(a-25:0/a-13:0/0:0); Dihydroxyacetone phosphate; Glycerol 3-phosphate; Hydrogen Ion; LPA(a-25:0/0:0); NAD; NADH; PA(a-25:0/a-13:0); Phosphate; TG(a-25:0/a-13:0/a-17:0); Water